Pathway: Amino sugar and nucleotide sugar metabolism - Arthrobacter sp. Hiyo8
KEGG pathway arh00520
Organism: Arthrobacter sp. Hiyo8 (Prokaryotes > Bacteria > Actinomycetota > Arthrobacter)
The steps and any description are KEGG's general ones. This genome's genes are matched to them by orthology.
Class: Metabolism > Glycan biosynthesis and metabolism

UDP-MurNAc biosynthesis, Fru-6P => UDP-MurNAc (module M00995, complete in this genome):
1) D-Fructose 6-phosphate => D-Glucosamine 6-phosphate. L-Glutamine + D-Fructose 6-phosphate <=> L-Glutamate + D-Glucosamine 6-phosphate (R00768, EC 2.6.1.16). Catalysed by glutamine---fructose-6-phosphate transaminase (isomerizing): AHiyo8_51500.
2) D-Glucosamine 6-phosphate <=> alpha-D-Glucosamine 1-phosphate. alpha-D-Glucosamine 1-phosphate <=> D-Glucosamine 6-phosphate (R02060, EC 5.4.2.10). Catalysed by phosphoglucosamine mutase: AHiyo8_51430.
3) alpha-D-Glucosamine 1-phosphate => N-Acetyl-alpha-D-glucosamine 1-phosphate. Acetyl-CoA + alpha-D-Glucosamine 1-phosphate <=> CoA + N-Acetyl-alpha-D-glucosamine 1-phosphate (R05332, EC 2.3.1.157). Catalysed by bifunctional UDP-N-acetylglucosamine pyrophosphorylase / glucosamine-1-phosphate N-acetyltransferase: AHiyo8_16990.
4) N-Acetyl-alpha-D-glucosamine 1-phosphate => UDP-N-acetyl-alpha-D-glucosamine. UTP + N-Acetyl-alpha-D-glucosamine 1-phosphate <=> Diphosphate + UDP-N-acetyl-alpha-D-glucosamine (R00416, EC 2.7.7.23). Catalysed by bifunctional UDP-N-acetylglucosamine pyrophosphorylase / glucosamine-1-phosphate N-acetyltransferase: AHiyo8_16990.
5) UDP-N-acetyl-alpha-D-glucosamine => UDP-N-acetyl-3-(1-carboxyvinyl)-D-glucosamine. Phosphoenolpyruvate + UDP-N-acetyl-alpha-D-glucosamine <=> UDP-N-acetyl-3-(1-carboxyvinyl)-D-glucosamine + Orthophosphate (R00660, EC 2.5.1.7). Catalysed by UDP-N-acetylglucosamine 1-carboxyvinyltransferase: AHiyo8_39840, AHiyo8_58110.
6) UDP-N-acetyl-3-(1-carboxyvinyl)-D-glucosamine => UDP-N-acetylmuramate. UDP-N-acetylmuramate + NAD+ <=> UDP-N-acetyl-3-(1-carboxyvinyl)-D-glucosamine + NADH + H+ (R03191, EC 1.3.1.98). Catalysed by UDP-N-acetylmuramate dehydrogenase: AHiyo8_50060. Alternatively: UDP-N-acetylmuramate + NADP+ <=> UDP-N-acetyl-3-(1-carboxyvinyl)-D-glucosamine + NADPH + H+ (R03192, EC 1.3.1.98). Catalysed by UDP-N-acetylmuramate dehydrogenase: AHiyo8_50060.

UDP-Glc biosynthesis, Glc => UDP-Glc (module M00549, complete in this genome):
1) alpha-D-Glucose => alpha-D-Glucose 6-phosphate. ATP + alpha-D-Glucose <=> ADP + alpha-D-Glucose 6-phosphate (R01786, EC 2.7.1.2). Catalysed by glucokinase: AHiyo8_12200, AHiyo8_15370, AHiyo8_26900.
2) alpha-D-Glucose 6-phosphate <=> D-Glucose 1-phosphate. D-Glucose 1-phosphate <=> alpha-D-Glucose 6-phosphate (R00959, EC 5.4.2.2). Catalysed by phosphoglucomutase: AHiyo8_33840.
3) D-Glucose 1-phosphate <=> UDP-glucose. UTP + D-Glucose 1-phosphate <=> Diphosphate + UDP-glucose (R00289, EC 2.7.7.9). Catalysed by UTP--glucose-1-phosphate uridylyltransferase: AHiyo8_46480, AHiyo8_52150.

GDP-Man biosynthesis, Fru-6P => GDP-Man (module M01000, complete in this genome):
1) D-Fructose 6-phosphate <=> D-Mannose 6-phosphate. D-Mannose 6-phosphate <=> D-Fructose 6-phosphate (R00772, EC 5.3.1.8). Catalysed by mannose-6-phosphate isomerase: AHiyo8_17430.
2) D-Mannose 6-phosphate <=> D-Mannose 1-phosphate (R01818, EC 5.4.2.8). Catalysed by phosphomannomutase: AHiyo8_16310, AHiyo8_26680.
3) D-Mannose 1-phosphate <=> GDP-mannose. GTP + D-Mannose 1-phosphate <=> Diphosphate + GDP-mannose (R00885, EC 2.7.7.13). Catalysed by mannose-1-phosphate guanylyltransferase: AHiyo8_18300.

UDP-Galf biosynthesis, UDP-Glc => UDP-Galf (module M01004, complete in this genome):
1) UDP-glucose <=> UDP-alpha-D-galactose (R00291, EC 5.1.3.2). Catalysed by UDP-glucose 4-epimerase: AHiyo8_53270.
2) UDP-alpha-D-galactose <=> UDP-alpha-D-galactofuranose (R00505, EC 5.4.99.9). Catalysed by UDP-galactopyranose mutase: AHiyo8_55250.

Further reactions:
- UDP-glucose => UDP-glucuronate. UDP-glucose + H2O + 2 NAD+ <=> UDP-glucuronate + 2 NADH + 2 H+ (R00286, EC 1.1.1.22). Catalysed by UDPglucose 6-dehydrogenase: AHiyo8_19270.
- alpha-D-Galactose 1-phosphate <=> UDP-alpha-D-galactose. UDP-glucose + alpha-D-Galactose 1-phosphate <=> D-Glucose 1-phosphate + UDP-alpha-D-galactose (R00955, EC 2.7.7.12). Catalysed by UDPglucose--hexose-1-phosphate uridylyltransferase: AHiyo8_17830.
- D-Glucosamine 6-phosphate => D-Fructose 6-phosphate. D-Glucosamine 6-phosphate + H2O <=> D-Fructose 6-phosphate + Ammonia (R00765, EC 3.5.99.6). Catalysed by glucosamine-6-phosphate deaminase: AHiyo8_27300, AHiyo8_39660, AHiyo8_56890.
- UDP-N-acetyl-alpha-D-glucosamine <=> UDP-N-acetyl-D-mannosamine (R00420, EC 5.1.3.14). Catalysed by UDP-N-acetylglucosamine 2-epimerase (non-hydrolysing): AHiyo8_46640.
- Chitin => N-Acetyl-D-glucosamine. Chitin + H2O <=> N-Acetyl-D-glucosamine + Chitin (R01206, EC 3.2.1.14). Catalysed by chitinase: AHiyo8_16780, AHiyo8_47230.
- N-Acetyl-D-mannosamine 6-phosphate <=> N-Acetyl-D-glucosamine 6-phosphate. N-Acetyl-D-glucosamine 6-phosphate <=> N-Acetyl-D-mannosamine 6-phosphate (R02087, EC 5.1.3.9). Catalysed by N-acylglucosamine-6-phosphate 2-epimerase: AHiyo8_26920.
- N-Acetyl-D-glucosamine 6-phosphate => D-Glucosamine 6-phosphate. N-Acetyl-D-glucosamine 6-phosphate + H2O <=> D-Glucosamine 6-phosphate + Acetate (R02059, EC 3.5.1.25). Catalysed by N-acetylglucosamine-6-phosphate deacetylase: AHiyo8_27320.
- N-Acetyl-D-glucosamine => N-Acetyl-D-glucosamine 6-phosphate. Protein N(pi)-phospho-L-histidine + N-Acetyl-D-glucosamine <=> Protein histidine + N-Acetyl-D-glucosamine 6-phosphate (R05199, EC 2.7.1.193). Catalysed by sugar PTS system EIIA component: AHiyo8_09940.
- Chitin => Chitobiose. Chitin + H2O <=> Chitobiose + Chitin (R02334, EC 3.2.1.14). Catalysed by chitinase: AHiyo8_16780, AHiyo8_47230.
- Chitobiose => N-Acetyl-D-glucosamine. Chitobiose + H2O <=> 2 N-Acetyl-D-glucosamine (R00022, EC 3.2.1.52). Catalysed by beta-N-acetylhexosaminidase: AHiyo8_39670, AHiyo8_52450, AHiyo8_52460; hexosaminidase: AHiyo8_35960.
- N-Acetylmuramic acid 6-phosphate <=> N-Acetyl-D-glucosamine 6-phosphate. (R)-Lactate + N-Acetyl-D-glucosamine 6-phosphate <=> N-Acetylmuramic acid 6-phosphate + H2O (R08555, EC 4.2.1.126). Catalysed by N-acetylmuramic acid 6-phosphate etherase: AHiyo8_19010.
- N-Acetylmuramate => N-Acetylmuramic acid 6-phosphate. N-Acetylmuramate + Protein N(pi)-phospho-L-histidine <=> N-Acetylmuramic acid 6-phosphate + Protein histidine (R08559, EC 2.7.1.192). Catalysed by sugar PTS system EIIA component: AHiyo8_09940.
- D-Glucose 1-phosphate <=> ADP-glucose. ATP + D-Glucose 1-phosphate <=> Diphosphate + ADP-glucose (R00948, EC 2.7.7.27). Catalysed by glucose-1-phosphate adenylyltransferase: AHiyo8_60770, AHiyo8_63570.
- 1,4-beta-D-Xylan => D-Xylose. D-Xylose + 1,4-beta-D-Xylan <=> 1,4-beta-D-Xylan + H2O (R01433, EC 3.2.1.37). Catalysed by xylan 1,4-beta-xylosidase: AHiyo8_30680.
- UDP-L-arabinose <=> UDP-L-arabinofuranose (R09009, EC 5.4.99.9). Catalysed by UDP-galactopyranose mutase: AHiyo8_55250.
- Arabinan => L-Arabinose. Arabinan + H2O <=> Arabinan + L-Arabinose (R01762, EC 3.2.1.55). Catalysed by alpha-L-arabinofuranosidase: AHiyo8_05700.
- D-Fructose => D-Fructose 6-phosphate. ATP + D-Fructose <=> ADP + D-Fructose 6-phosphate (R00760, EC 2.7.1.4). Catalysed by fructokinase: AHiyo8_09260, AHiyo8_30410, AHiyo8_34010.
- D-Glucose => alpha-D-Glucose 6-phosphate. Protein N(pi)-phospho-L-histidine + D-Glucose <=> Protein histidine + alpha-D-Glucose 6-phosphate (R02738, EC 2.7.1.199). Catalysed by sugar PTS system EIIA component: AHiyo8_09940.

Modules complete in this genome:
- UDP-Glc biosynthesis, Glc => UDP-Glc (M00549)
- UDP-GlcNAc biosynthesis, prokaryotes, Fru-6P => UDP-GlcNAc (M00909)
- UDP-MurNAc biosynthesis, Fru-6P => UDP-MurNAc (M00995)
- UDP-Galf biosynthesis, UDP-Glc => UDP-Galf (M01004)
- GDP-Man biosynthesis, Fru-6P => GDP-Man (M01000)
